Peptidoglycan biosynthesis in Clostridium botulinum A2 str. Kyoto
Subsystem of 536232.3 (emmamglass/PATHGENN), a genome-scale metabolic model of Clostridium botulinum A2 str. Kyoto. It holds 8 reactions and 12 genes.
The model file names no subsystems; reactions are grouped by the subsystem or pathway that their identifiers have in BiGG, VMH, KEGG or MetaCyc, so a group may be only a fragment of its pathway.
Identifiers like cby:CLM_0388 are KEGG genes, often of other species, which seem to stand in for this genome's matching genes.

1. Undecaprenyl-diphosphate phosphohydrolase (rxn03901_c), EC 3.6.1.27
   Bactoprenyl diphosphate + H2O -> Undecaprenylphosphate + Phosphate + 2 H+  (cytosol)
   Genes: cby:CLM_0388 or cbo:CBO0414 or cby:CLM_0418 or pce:PECL_1186

2. Udpmurac(Oyl-L-Ala-D-Gamma-Glu-L-Lys-D-Ala-D-Ala):Undecaprenyl-Phosphate Phospho-N-Acetylmuramoyl-Pentapeptide-Transferase (rxn03903_c), EC 2.7.8.13
   UDPMurAc(oyl-L-Ala-D-gamma-Glu-L-Lys-D-Ala-D-Ala) + Undecaprenylphosphate <-> MurAc(oyl-L-Ala-D-gamma-Glu-L-Lys-D-Ala-D-Ala)-diphospho- undecaprenol + UMP  (cytosol)
   Genes: cby:CLM_1023 or cbo:CBO1459

3. Udp-N-Acetylmuramoyl-L-Alanyl-Gamma-D-Glutamyl-Meso-2,6-Diaminopimeloyl-D-Alanyl-D-Alanine:Undecaprenyl-Phosphate Phospho-N-Acetylmuramoyl-Pentapeptide-Transferase (rxn03904_c), EC 2.7.8.13
   Undecaprenylphosphate + UDP-N-acetylmuramoyl-L-alanyl-D-glutamyl-6-carboxy-L-lysyl-D-alanyl- D-alanine <-> UMP + Undecaprenyl-diphospho-N-acetylmuramoyl-L-alanyl-D-glutamyl-meso-2-6-diaminopimeloyl-D-alanyl-D-alanine  (cytosol)
   Genes: cby:CLM_1023 or cbo:CBO1459

4. Udp-N-Acetyl-D-Glucosamine:Undecaprenyl-Diphospho-N-Acetylmuramoyl-L-Alanyl-Gamma-D-Glutamyl-Meso-2,6-Diaminopimeloyl-D-Alanyl-D-Alanine 4-Beta-N-Acetylglucosaminlytransferase (rxn03408_c), EC 2.4.1.227
   Undecaprenyl-diphospho-N-acetylmuramoyl-L-alanyl-D-glutamyl-meso-2-6-diaminopimeloyl-D-alanyl-D-alanine + UDP-N-acetylglucosamine <-> Undecaprenyl-diphospho-N-acetylmuramoyl--N-acetylglucosamine-L-ala-D-glu-meso-2-6-diaminopimeloyl-D-ala-D-ala + UDP  (cytosol)
   Genes: cby:CLM_3127 or lxy:O159_16300

5. Udp-N-Acetyl-D-Glucosamine:N-Acetyl-Alpha-D-Muramyl(Oyl-L-Ala-Gamma-D-Glu-L-Lys-D-Ala-D-Ala)-Diphosphoundecaprenol 4-Beta-N-Acetylglucosaminlytransferase (rxn03933_c), EC 2.4.1.227
   MurAc(oyl-L-Ala-D-gamma-Glu-L-Lys-D-Ala-D-Ala)-diphospho- undecaprenol + UDP-N-acetylglucosamine <-> Undecaprenyl-diphospho-N-acetylmuramoyl-(N-acetylglucosamine)-L-alanyl-gamma-D-glutamyl-L-lysyl-D-alanyl-D-alanine + UDP  (cytosol)
   Genes: cby:CLM_3127 or lxy:O159_16300

6. Udp-N-Acetylmuramoyl-L-Alanyl-D-Glutamyl-L-Lysine:Alanyl-D-Alanine Ligase (Adp-Forming) (rxn03140_c), EC 6.3.2.10
   UDP-N-acetylmuramoyl-L-alanyl-D-glutamyl-L-lysine + ATP + Ala-Ala <-> UDP-N-acetylmuramoyl-L-alanyl-D-glutamyl-L-lysyl-D-alanyl-D-alanine + ADP + Phosphate + H+  (cytosol)
   Genes: slac:SKTS_14590 or cby:CLM_1695 or halk:CUU95_12670 or hmo:HM1_1592

7. UDP-N-acetylmuramoyl-L-alanyl-D-glutamate:L-lysine ligase (rxn02010_c), EC 6.3.2.7
   ATP + L-Lysine + UDP-N-acetylmuramoyl-L-alanyl-D-glutamate -> UDP-N-acetylmuramoyl-L-alanyl-gamma-D-glutamyl-L-lysine + ADP + Phosphate + H+  (cytosol)

8. UDP-N-acetylmuramoyl-L-alanyl-D-glutamyl-L-lysine:alanyl-D-alanine (rxn03141_c), EC 6.3.2.10
   UDP-N-acetylmuramoyl-L-alanyl-gamma-D-glutamyl-L-lysine + ATP + Ala-Ala -> UDPMurAc(oyl-L-Ala-D-gamma-Glu-L-Lys-D-Ala-D-Ala) + ADP + Phosphate + H+  (cytosol)

Genes: cby:CLM_0388, cbo:CBO0414, cby:CLM_0418, pce:PECL_1186, slac:SKTS_14590, cby:CLM_1695, halk:CUU95_12670, hmo:HM1_1592, cby:CLM_3127, lxy:O159_16300, cby:CLM_1023, cbo:CBO1459